One subsystem of 11172 (SBRG/Pseudomonas_putida_GEMs), a genome-scale metabolic model of an organism or community that the file does not name: 3 reactions and 5 genes.
The model file names no subsystems; reactions are grouped by the subsystem or pathway that their identifiers have in BiGG, VMH, KEGG or MetaCyc, so a group may be only a fragment of its pathway.

- 2 Ferredoxin oxided form 2Fe 2S + 2 Fe2+ + 2 IscS with bound sulfur + IscU scaffold protein -> 2 Ferredoxin oxided form 2Fe 2S + 4 H+ + 2 IscS sulfur acceptor protein + IscU with bound [2Fe-2S] cluster in the cytosol. ISC 2Fe 2S Synthesis, encoded by PP_0847 and PP_0844 and (PP_0842 or PP_2435) and PP_0843.
- 2 Ferredoxin oxided form 2Fe 2S + 2 Fe2+ + 2 IscS with bound sulfur + IscU with bound [2Fe-2S] cluster -> 2 Ferredoxin oxided form 2Fe 2S + 4 H+ + 2 IscS sulfur acceptor protein + IscU with two bound [2Fe-2S] clusters in the cytosol. ISC 2Fe 2S Synthesis II, encoded by PP_0847 and PP_0844 and (PP_0842 or PP_2435) and PP_0843.
- 2 Ferredoxin oxided form 2Fe 2S + 4 H+ + IscU with two bound [2Fe-2S] clusters -> 2 Ferredoxin oxided form 2Fe 2S + IscU with bound [4Fe-4S] cluster in the cytosol. ISC 4Fe 4S Reduction, encoded by PP_0847 and PP_0843.

Genes: PP_0847, PP_0844, PP_0842, PP_2435, PP_0843

Subsystem: Cofactor and Prosthetic Group Biosynthesis, FeS clusters metabolism